MetaCyc:L-isoleucine biosynthesis I (from threonine) in an organism or community that the file does not name
Subsystem of Model Exported from COBRA Toolbox (emilpaulitz/PCM), a genome-scale metabolic model of an organism or community that the file does not name. It holds 4 reactions and 3 genes.

reaction | equation | compartment | EC | gene rule | PMID
R05070: (R)-2,3-Dihydroxy-3-methylpentanoate hydro-lyase | (R)-2,3-Dihydroxy-3-methylpentanoate => H2O, water + (S)-3-Methyl-2-oxopentanoic acid | chloroplast | 4.2.1.9 | ATKyr_1_3G33130 | -
R02199_REV: L-Isoleucine:2-oxoglutarate aminotransferase (reversible) | Glutamate + (S)-3-Methyl-2-oxopentanoic acid => alpha-Ketoglutarate, 2-Oxoglutarate + H+, proton + L-Isoleucine | chloroplast | 2.6.1.42 | ATKyr_1_3G45010 | -
R02199: L-Isoleucine:2-oxoglutarate aminotransferase | alpha-Ketoglutarate, 2-Oxoglutarate + H+, proton + L-Isoleucine => Glutamate + (S)-3-Methyl-2-oxopentanoic acid | chloroplast | 2.6.1.42 | ATKyr_1_3G45010 | -
R08648: pyruvate:2-oxobutanoate acetaldehydetransferase (decarboxylating) | Pyruvate + 2 H+, proton + 2-Oxobutanoate => (S)-2-Aceto-2-hydroxybutanoate + CO2, carbon dioxide | chloroplast | 2.2.1.6 | ATKyr_1_3G43920 | -